Vitamins and Cofactor Biosynthesis in Dialister invisus DSM 15470
Subsystem of EMBL GEMs Dialister invisus DSM 15470, a genome-scale metabolic model of Dialister invisus DSM 15470. It holds 5 reactions and 3 genes.
The model file names no subsystems; reactions are grouped by the subsystem or pathway that their identifiers have in BiGG, VMH, KEGG or MetaCyc, so a group may be only a fragment of its pathway.

1. Hydroxymethylpyrimidine kinase (CTP)
   4-Amino-5-hydroxymethyl-2-methylpyrimidine + CTP → 4-Amino-2-methyl-5-phosphomethylpyrimidine + CDP + H+  (cytosol)
   Genes: thiD

2. Hydroxymethylpyrimidine kinase (UTP)
   4-Amino-5-hydroxymethyl-2-methylpyrimidine + UTP → 4-Amino-2-methyl-5-phosphomethylpyrimidine + H+ + UDP  (cytosol)
   Genes: thiD

3. Hydroxymethylpyrimidine kinase (GTP)
   4-Amino-5-hydroxymethyl-2-methylpyrimidine + GTP → 4-Amino-2-methyl-5-phosphomethylpyrimidine + GDP + H+  (cytosol)
   Genes: thiD

4. 2C-methyl-D-erythritol 2,4 cyclodiphosphate dehydratase
   2-C-methyl-D-erythritol 2,4-cyclodiphosphate + H+ + Ferredoxin (reduced form 4:2) → 1-hydroxy-2-methyl-2-(E)-butenyl 4-diphosphate + H2O + Ferredoxin (oxidized form 4:2)  (cytosol)
   Genes: ispG

5. Phosphopantothenate-cysteine ligase, EC 6.3.2.5
   D-4'-Phosphopantothenate + CTP + L-Cysteine → N-((R)-4-Phosphopantothenoyl)-L-cysteine + CDP + H+ + Phosphate  (cytosol)
   Genes: coaBC